EMBL GEMs Yokenella regensburgei ATCC 49455: Transport
Organism: Yokenella regensburgei ATCC 49455
109 reactions and 184 genes.
The model file names no subsystems; reactions are grouped by the subsystem or pathway that their identifiers have in BiGG, VMH, KEGG or MetaCyc, so a group may be only a fragment of its pathway.

1. 2 Phosphoglycolate transport inout via proton symport (2PGLYCt6)
   H+ [extracellular space] + 2-Phosphoglycolate [extracellular space] <-> 2-Phosphoglycolate [cytosol] + H+ [cytosol]

2. 4-hydroxy-L-threonine transport (4HTHRtex)
   4-Hydroxy-L-threonine [extracellular space] <-> 4-Hydroxy-L-threonine [periplasm]
   Genes: WP_038253178.1 or C7387_RS20165 [WP_038254117_1] or mak [WP_038254201_1] or WP_038256731.1 or ompC [WP_038257785_1]

3. N-Acetyl-D-glucosamine transport via PEP:Pyr PTS (ACGApts)
   Phosphoenolpyruvate [cytosol] + N-Acetyl-D-glucosamine [extracellular space] -> N-Acetyl-D-glucosamine 6-phosphate [cytosol] + Pyruvate [cytosol]
   Genes: ptsH [WP_000487600_1] and ptsI [WP_006821059_1] and crr [WP_006821060_1] and WP_038258219.1

4. Adenosine transport in via proton symport (ADNt2)
   Adenosine [extracellular space] + H+ [extracellular space] -> Adenosine [cytosol] + H+ [cytosol]
   Genes: nupC [WP_006821044_1] or C7387_RS13465 [WP_038255601_1]

5. L-alanine transport via ABC system (ALAabc)
   ATP [cytosol] + H2O [cytosol] + L-Alanine [extracellular space] -> ADP [cytosol] + L-Alanine [cytosol] + H+ [cytosol] + Phosphate [cytosol]
   Genes: livF [WP_006817603_1] and livG [WP_006817604_1] and livM [WP_006817605_1] and livH [WP_006817606_1] and WP_006817612.1

6. L-arabinose transport via ABC system (ARBabc), EC 3.6.3.17
   ATP [cytosol] + H2O [cytosol] + L-Arabinose [extracellular space] -> ADP [cytosol] + L-Arabinose [cytosol] + H+ [cytosol] + Phosphate [cytosol]
   Genes: WP_006820457.1 and C7387_RS03805 [WP_006820458_1] and araH [WP_038256802_1]

7. L-arabinose transport via proton symport (ARBt2r)
   L-Arabinose [extracellular space] + H+ [extracellular space] <-> L-Arabinose [cytosol] + H+ [cytosol]
   Genes: WP_038253053.1

8. L-aspartate transport via ABC system (ASPabc), EC 3.6.3.21
   ATP [cytosol] + H2O [cytosol] + L-Aspartate [extracellular space] -> ADP [cytosol] + L-Aspartate [cytosol] + H+ [cytosol] + Phosphate [cytosol]
   Genes: C7387_RS10725 [WP_006819021_1] and gltK [WP_006819022_1] and C7387_RS10715 [WP_006819023_1] and C7387_RS10710 [WP_006819024_1]

9. L aspartate reversible transport via proton symport (ASPt2r)
   L-Aspartate [extracellular space] + H+ [extracellular space] <-> L-Aspartate [cytosol] + H+ [cytosol]
   Genes: WP_038252780.1

10. Cadminum transport out via antiport (CD2t4)
   Cadmium [cytosol] + H+ [extracellular space] + Potassium [extracellular space] -> H+ [cytosol] + Potassium [cytosol] + Cadmium [extracellular space]

11. Cellobiose transport via PEP:Pyr PTS (CELLBpts_1)
   Phosphoenolpyruvate [cytosol] + Cellobiose [extracellular space] -> Pyruvate [periplasm] + 6pgg c [cytosol]
   Genes: C7387_RS22775 [WP_038252911_1]

12. Choline sulfate transport in via ABC system (CHOLSabc_1)
   ATP [cytosol] + H2O [cytosol] + Choline sulfate [extracellular space] -> ADP [cytosol] + H+ [cytosol] + Phosphate [cytosol] + Choline sulfate [cytosol]

13. Citrate transport via acetate antiport (CITACt)
   Acetate [cytosol] + Citrate [extracellular space] -> Citrate [cytosol] + Acetate [extracellular space]
   Genes: C7387_RS13505 [WP_038255610_1]

14. Crotonobetaine transport in via ABC system (CTBTabc)
   ATP [cytosol] + H2O [cytosol] + Crotonobetaine [extracellular space] -> ADP [cytosol] + Crotonobetaine [cytosol] + H+ [cytosol] + Phosphate [cytosol]

15. Cytidine transport in via proton symport (CYTDt2)
   Cytidine [extracellular space] + H+ [extracellular space] -> Cytidine [cytosol] + H+ [cytosol]
   Genes: nupC [WP_006821044_1] or C7387_RS13465 [WP_038255601_1]

16. D-alanine transport via proton symport (DALAt2r)
   D-Alanine [extracellular space] + H+ [extracellular space] <-> D-Alanine [cytosol] + H+ [cytosol]
   Genes: WP_006816822.1 or C7387_RS02995 [WP_006820629_1]

17. D-serine transport via proton symport (DSERt2)
   H+ [extracellular space] + D-Serine [extracellular space] <-> H+ [cytosol] + D-Serine [cytosol]
   Genes: WP_006816822.1 or C7387_RS02995 [WP_006820629_1]

18. 1-deoxy-d-xyluose transport (DXYLUDtex)
   1-deoxy-D-xylulose [extracellular space] <-> 1-deoxy-D-xylulose [periplasm]
   Genes: WP_038253178.1 or C7387_RS20165 [WP_038254117_1] or mak [WP_038254201_1] or WP_038256731.1 or ompC [WP_038257785_1]

19. Ethanolamine transport inout via proton symport (ETHAt6)
   Ethanolamine [extracellular space] + H+ [extracellular space] -> Ethanolamine [cytosol] + H+ [cytosol]
   Genes: WP_038254893.1

20. Iron (II) transport via ABC system (FE2abc)
   ATP [cytosol] + H2O [cytosol] + Fe2+ [extracellular space] -> ADP [cytosol] + Fe2+ [cytosol] + H+ [cytosol] + Phosphate [cytosol]
   Genes: feoB [WP_038253885_1]

21. Iron (III) transport via ABC system (FE3abc), EC 3.6.3.30
   ATP [cytosol] + H2O [cytosol] + Fe3+ [extracellular space] -> ADP [cytosol] + Fe3+ [cytosol] + H+ [cytosol] + Phosphate [cytosol]
   Genes: (C7387_RS05035 [WP_006820195_1] and WP_038253248.1 and WP_038256724.1) or (C7387_RS05035 [WP_006820195_1] and WP_038256724.1 and WP_038258854.1) or (WP_038253248.1 and WP_038256724.1 and C7387_RS04300 [WP_038256935_1]) or (WP_038253248.1 and WP_038256724.1 and WP_038257241.1) or (WP_038256724.1 and C7387_RS04300 [WP_038256935_1] and WP_038258854.1) or (WP_038256724.1 and WP_038257241.1 and WP_038258854.1) or (C7387_RS04295 [WP_038256933_1] and C7387_RS04300 [WP_038256935_1] and WP_038257116.1)

22. Iron  III  dicitrate transport via ABC system (FEDCabc)
   ATP [cytosol] + H2O [cytosol] + 2 Citrate [extracellular space] + Fe3+ [extracellular space] -> ADP [cytosol] + 2 Citrate [cytosol] + Fe3+ [cytosol] + H+ [cytosol] + Phosphate [cytosol]
   Genes: WP_038253255.1

23. D-fructose transport via PEP:Pyr PTS (FRUpts)
   Phosphoenolpyruvate [cytosol] + D-Fructose [extracellular space] -> D-Fructose 1-phosphate [cytosol] + Pyruvate [cytosol]
   Genes: ptsN [WP_006818097_1] or (npr [WP_006818095_1] and ptsN [WP_006818097_1] and ptsP [WP_006818459_1]) or (ptsH [WP_000487600_1] and ptsI [WP_006821059_1] and WP_038256356.1 and WP_038256358.1)

24. Fumarate reversible transport via symport (FUMt2r)
   Fumarate [extracellular space] + H+ [extracellular space] <-> Fumarate [cytosol] + H+ [cytosol]
   Genes: C7387_RS16810 [WP_006816991_1] or WP_038253582.1

25. Glucose-6-phosphate transport via phosphate antiport (G6Pt6_2)
   2 Phosphate [cytosol] + D-Glucose 6-phosphate [extracellular space] -> D-Glucose 6-phosphate [cytosol] + 2 Phosphate [extracellular space]
   Genes: WP_006817826.1

26. D-galactose transport via ABC system (GALabc), EC 3.6.3.17
   ATP [cytosol] + H2O [cytosol] + D-Galactose [extracellular space] -> ADP [cytosol] + D-Galactose [cytosol] + H+ [cytosol] + Phosphate [cytosol]
   Genes: mglC [WP_006820846_1] and mglA [WP_006820847_1] and mglB [WP_006820848_1]

27. D-galactonate transport via proton symport, reversible (GALCTNt2r)
   D-Galactonate [extracellular space] + H+ [extracellular space] <-> D-Galactonate [cytosol] + H+ [cytosol]
   Genes: C7387_RS19665 [WP_006817842_1] or WP_006818362.1

28. D galactose transport in via proton symport (GALt2)
   D-Galactose [extracellular space] + H+ [extracellular space] -> D-Galactose [cytosol] + H+ [cytosol]
   Genes: C7387_RS13360 [WP_006818344_1]

29. D-galacturonate transport via proton symport, reversible (GALURt2r)
   D-Galacturonate [extracellular space] + H+ [extracellular space] <-> D-Galacturonate [cytosol] + H+ [cytosol]
   Genes: C7387_RS13210 [WP_038255529_1] or C7387_RS14185 [WP_038255938_1]

30. D-glucosamine transport via PEP:Pyr PTS (GAMpts)
   Phosphoenolpyruvate [cytosol] + D-Glucosamine [extracellular space] -> D-Glucosamine 6-phosphate [cytosol] + Pyruvate [cytosol]
   Genes: ptsH [WP_000487600_1] and C7387_RS07455 [WP_006819670_1] and manY [WP_006819671_1] and manX [WP_006819672_1] and ptsI [WP_006821059_1]

31. Gamma butyrobetaine transport in via ABC system (GBBTNabc)
   ATP [cytosol] + H2O [cytosol] + Gamma-butyrobetaine [extracellular space] -> ADP [cytosol] + Gamma-butyrobetaine [cytosol] + H+ [cytosol] + Phosphate [cytosol]

32. D-gluconate transport via proton symport, reversible (GLCNt2r)
   D-Gluconate [extracellular space] + H+ [extracellular space] <-> D-Gluconate [cytosol] + H+ [cytosol]
   Genes: gntT [WP_006817573_1] or dsdX [WP_038255145_1]

33. D-glucose transport via PEP:Pyr PTS (GLCpts)
   Phosphoenolpyruvate [cytosol] + D-Glucose [extracellular space] -> D-Glucose 6-phosphate [cytosol] + Pyruvate [cytosol]
   Genes: (npr [WP_006818095_1] and ptsP [WP_006818459_1] and C7387_RS21275 [WP_038254434_1]) or (ptsH [WP_000487600_1] and malX [WP_006820085_1] and ptsI [WP_006821059_1] and crr [WP_006821060_1]) or (ptsH [WP_000487600_1] and ptsI [WP_006821059_1] and crr [WP_006821060_1] and WP_038258219.1) or (ptsH [WP_000487600_1] and C7387_RS07455 [WP_006819670_1] and manY [WP_006819671_1] and manX [WP_006819672_1] and ptsI [WP_006821059_1])

34. D-glucuronate transport via proton symport, reversible (GLCURt2r)
   D-Glucuronate [extracellular space] + H+ [extracellular space] <-> D-Glucuronate [cytosol] + H+ [cytosol]
   Genes: kdgT [WP_006817967_1] or C7387_RS13210 [WP_038255529_1] or C7387_RS14185 [WP_038255938_1]

35. L-glutamine transport via ABC system (GLNabc), EC 3.6.3.21
   ATP [cytosol] + H2O [cytosol] + L-Glutamine [extracellular space] -> ADP [cytosol] + L-Glutamine [cytosol] + H+ [cytosol] + Phosphate [cytosol]
   Genes: glnQ [WP_006819150_1] and glnP [WP_006819151_1] and glnH [WP_006819152_1]

36. L-glutamate transport via ABC system (GLUabc), EC 3.6.3.21
   ATP [cytosol] + H2O [cytosol] + L-Glutamate [extracellular space] -> ADP [cytosol] + L-Glutamate [cytosol] + H+ [cytosol] + Phosphate [cytosol]
   Genes: (C7387_RS05245 [WP_006820150_1] and WP_038257368.1) or (C7387_RS10725 [WP_006819021_1] and gltK [WP_006819022_1] and C7387_RS10715 [WP_006819023_1] and C7387_RS10710 [WP_006819024_1])

37. L glutamate transport via proton symport  reversible (GLUt2r)
   L-Glutamate [extracellular space] + H+ [extracellular space] <-> L-Glutamate [cytosol] + H+ [cytosol]
   Genes: C7387_RS16810 [WP_006816991_1] or WP_038252780.1

38. Na+/glutamate symport (GLUt4)
   L-Glutamate [extracellular space] + Sodium [extracellular space] -> L-Glutamate [cytosol] + Sodium [cytosol]
   Genes: C7387_RS16810 [WP_006816991_1] or gltS [WP_006817912_1] or C7387_RS07725 [WP_038258009_1]

39. Glycerol 3 phosphate transport in via proton symport (GLY3Pt2)
   Glycerol 3-phosphate [extracellular space] + H+ [extracellular space] -> Glycerol 3-phosphate [cytosol] + H+ [cytosol]
   Genes: WP_038253539.1

40. Glycine transport via ABC system (GLYabcpp)
   ATP [cytosol] + H2O [cytosol] + Glycine [periplasm] -> ADP [cytosol] + Glycine [cytosol] + H+ [cytosol] + Phosphate [cytosol]
   Genes: C7387_RS15025 [WP_006818023_1] and C7387_RS15010 [WP_038256090_1] and C7387_RS15015 [WP_038256092_1] and WP_038256094.1

41. Sn-Glycerol 3-phosphate transport via ABC system (GLYC3Pabc), EC 3.6.3.20
   ATP [cytosol] + H2O [cytosol] + Glycerol 3-phosphate [extracellular space] -> ADP [cytosol] + Glycerol 3-phosphate [cytosol] + H+ [cytosol] + Phosphate [cytosol]
   Genes: ugpE [WP_006817600_1] and ugpB [WP_038253807_1] and ugpA [WP_038253857_1] and WP_038253858.1

42. Glycerol-3-phosphate : phosphate antiporter (GLYC3Pt6)
   Phosphate [cytosol] + Glycerol 3-phosphate [extracellular space] -> Glycerol 3-phosphate [cytosol] + Phosphate [extracellular space]
   Genes: WP_038253539.1 or glpT [WP_038256305_1]

43. Hexadecanoate transport via proton symport (HDCAt2)
   H+ [extracellular space] + Hexadecanoate (n-C16:0) [extracellular space] -> H+ [cytosol] + Hexadecanoate (n-C16:0) [cytosol]
   Genes: fadL [WP_038256209_1]

44. Hexadecanoate transport via proton symport (HDCAt2pp)
   H+ [periplasm] + Hexadecanoate (n-C16:0) [periplasm] -> H+ [cytosol] + Hexadecanoate (n-C16:0) [cytosol]
   Genes: fadL [WP_038256209_1] or wzb [WP_038256497_1]

45. Mercury transport (HGt)
   Hg2+ [extracellular space] <-> Hg2+ [cytosol]

46. L-histidine transport via ABC system (HISabc), EC 3.6.3.21
   ATP [cytosol] + H2O [cytosol] + L-Histidine [extracellular space] -> ADP [cytosol] + H+ [cytosol] + L-Histidine [cytosol] + Phosphate [cytosol]
   Genes: WP_006819860.1 and hisP [WP_006820979_1] and C7387_RS01315 [WP_006820980_1] and C7387_RS01310 [WP_006820981_1]

47. Ydroxyphenylacetate transport in via proton symporter (HPACt2r)
   H+ [extracellular space] + 4-Hydroxyphenylacetate [extracellular space] <-> H+ [cytosol] + 4-Hydroxyphenylacetate [cytosol]
   Genes: hpaX [WP_038252387_1]

48. Hydroquinone transport inout via proton symport (HQNt6)
   H+ [extracellular space] + Hydroquinone [extracellular space] <-> H+ [cytosol] + Hydroquinone [cytosol]

49. L-isoleucine transport via ABC system (ILEabc)
   ATP [cytosol] + H2O [cytosol] + L-Isoleucine [extracellular space] -> ADP [cytosol] + H+ [cytosol] + L-Isoleucine [cytosol] + Phosphate [cytosol]
   Genes: livF [WP_006817603_1] and livG [WP_006817604_1] and livM [WP_006817605_1] and livH [WP_006817606_1] and WP_006817612.1

50. L isoleucine reversible transport via proton symport (ILEt2r)
   H+ [extracellular space] + L-Isoleucine [extracellular space] <-> H+ [cytosol] + L-Isoleucine [cytosol]
   Genes: WP_006818738.1

51. Inosine transport in via proton symport (INSt2)
   H+ [extracellular space] + Inosine [extracellular space] -> H+ [cytosol] + Inosine [cytosol]
   Genes: C7387_RS13465 [WP_038255601_1]

52. Inositol transport in via proton symport (INSTt2)
   H+ [extracellular space] + Myo-Inositol [extracellular space] <-> H+ [cytosol] + Myo-Inositol [cytosol]
   Genes: WP_038258057.1

53. Potassium transport via uniport (facilitated diffusion) (Kt1)
   Potassium [extracellular space] -> Potassium [cytosol]
   Genes: WP_006820218.1

54. L-leucine transport via ABC system (LEUabc)
   ATP [cytosol] + H2O [cytosol] + L-Leucine [extracellular space] -> ADP [cytosol] + H+ [cytosol] + L-Leucine [cytosol] + Phosphate [cytosol]
   Genes: (livF [WP_006817603_1] and livG [WP_006817604_1] and livM [WP_006817605_1] and livH [WP_006817606_1] and WP_006817612.1) or (livF [WP_006817603_1] and livG [WP_006817604_1] and livM [WP_006817605_1] and livH [WP_006817606_1] and livK [WP_038253835_1])

55. L leucine reversible transport via proton symport (LEUt2r)
   H+ [extracellular space] + L-Leucine [extracellular space] <-> H+ [cytosol] + L-Leucine [cytosol]
   Genes: WP_006818738.1

56. L-leucine transport in via sodium symport (LEUt4rpp)
   L-Leucine [periplasm] + Sodium [periplasm] <-> L-Leucine [cytosol] + Sodium [cytosol]
   Genes: WP_006818738.1

57. L malate reversible transport via proton symport (MALt2r)
   H+ [extracellular space] + L-Malate [extracellular space] <-> H+ [cytosol] + L-Malate [cytosol]
   Genes: C7387_RS16810 [WP_006816991_1] or WP_038253582.1

58. Maltose transport via ABC system (MALTabc), EC 3.6.3.19
   ATP [cytosol] + H2O [cytosol] + Maltose [extracellular space] -> ADP [cytosol] + H+ [cytosol] + Maltose [cytosol] + Phosphate [cytosol]
   Genes: malG [WP_006816670_1] and malE [WP_006816672_1] and WP_006816674.1 and WP_038252829.1 and WP_038252831.1

59. Maltohexaose transport via ABC system (MALTHXabc)
   ATP [cytosol] + H2O [cytosol] + Maltohexaose [extracellular space] -> ADP [cytosol] + H+ [cytosol] + Maltohexaose [cytosol] + Phosphate [cytosol]
   Genes: malG [WP_006816670_1] and malE [WP_006816672_1] and WP_006816674.1 and WP_038252829.1 and WP_038252831.1

60. Maltotriose transport via ABC system (MALTTRabc), EC 3.6.3
   ATP [cytosol] + H2O [cytosol] + Maltotriose [extracellular space] -> ADP [cytosol] + H+ [cytosol] + Maltotriose [cytosol] + Phosphate [cytosol]
   Genes: malG [WP_006816670_1] and malE [WP_006816672_1] and WP_006816674.1 and WP_038252829.1 and WP_038252831.1

61. D-mannose transport via PEP:Pyr PTS (MANpts)
   Phosphoenolpyruvate [cytosol] + D-Mannose [extracellular space] -> D-Mannose 6-phosphate [cytosol] + Pyruvate [cytosol]
   Genes: (npr [WP_006818095_1] and ptsN [WP_006818097_1] and ptsP [WP_006818459_1]) or (ptsH [WP_000487600_1] and C7387_RS07455 [WP_006819670_1] and manY [WP_006819671_1] and manX [WP_006819672_1] and ptsI [WP_006821059_1])

62. L-methionine transport via ABC system (METabc)
   ATP [cytosol] + H2O [cytosol] + L-Methionine [extracellular space] -> ADP [cytosol] + H+ [cytosol] + L-Methionine [cytosol] + Phosphate [cytosol]
   Genes: (metQ [WP_006817244_1] and C7387_RS18060 [WP_006817245_1] and metN [WP_038252078_1]) or (WP_006818232.1 and WP_038255880.1 and WP_038255903.1)

63. Magnesium transport in/out via permease (no H+) (MGt5)
   Magnesium [extracellular space] -> Magnesium [cytosol]
   Genes: mgtE [WP_006820897_1] or zntB [WP_038257795_1]

64. Manganese transport via ABC system (MNabc), EC 3.6.3.35
   ATP [cytosol] + H2O [cytosol] + Mn2+ [extracellular space] -> ADP [cytosol] + H+ [cytosol] + Mn2+ [cytosol] + Phosphate [cytosol]
   Genes: zinT [WP_038254132_1]

65. Mannitol transport via PEP:Pyr PTS (MNLpts)
   Phosphoenolpyruvate [cytosol] + D-Mannitol [extracellular space] -> D-Mannitol 1-phosphate [cytosol] + Pyruvate [cytosol]
   Genes: ptsH [WP_000487600_1] and ptsI [WP_006821059_1] and WP_038253662.1

66. NADH: quinone oxidoreductas, NQR-type (NADHNQR)
   4 H+ [cytosol] + Sodium [cytosol] + Nicotinamide adenine dinucleotide - reduced [cytosol] + Ubiquinone-8 [cytosol] -> Nicotinamide adenine dinucleotide [cytosol] + Ubiquinol-8 [cytosol] + 3 H+ [periplasm] + Sodium [periplasm]
   Genes: C7387_RS20120 [WP_006818607_1] and nqrE [WP_006818608_1] and nqrF [WP_006818609_1] and C7387_RS20105 [WP_038254101_1] and WP_038254103.1 and WP_038254105.1

67. Sodium proton antiporter (H:NA is 2) (NAt3_2)
   Sodium [cytosol] + 2 H+ [extracellular space] -> 2 H+ [cytosol] + Sodium [extracellular space]
   Genes: WP_038252228.1

68. Nickel transport via ABC system (NIabc), EC 3.6.3.24
   ATP [cytosol] + H2O [cytosol] + Nickel [extracellular space] -> ADP [cytosol] + H+ [cytosol] + Nickel [cytosol] + Phosphate [cytosol]
   Genes: WP_038255234.1

69. Octadecanoate transport via proton symport (OCDCAt2)
   H+ [extracellular space] + Octadecanoate (n-C18:0) [extracellular space] -> H+ [cytosol] + Octadecanoate (n-C18:0) [cytosol]
   Genes: fadL [WP_038256209_1]

70. Octadecanoate transport via proton symport (OCDCAt2pp)
   H+ [periplasm] + Octadecanoate (n-C18:0) [periplasm] -> H+ [cytosol] + Octadecanoate (n-C18:0) [cytosol]
   Genes: mlaA [WP_006821024_1]

71. Octadecenoate transport via proton symport (OCDCEAt2pp)
   H+ [periplasm] + Octadecenoate (n-C18:1) [periplasm] -> H+ [cytosol] + Octadecenoate (n-C18:1) [cytosol]
   Genes: mlaA [WP_006821024_1]

72. L phenylalanine reversible transport via proton symport (PHEt2r)
   H+ [extracellular space] + L-Phenylalanine [extracellular space] <-> H+ [cytosol] + L-Phenylalanine [cytosol]
   Genes: WP_006818942.1

73. Phosphate transport via ABC system (PIabc), EC 3.6.3.27
   ATP [cytosol] + H2O [cytosol] + Phosphate [extracellular space] -> ADP [cytosol] + H+ [cytosol] + 2 Phosphate [cytosol]
   Genes: pstA [WP_006817873_1] and pstC [WP_006817874_1] and pstS [WP_038253503_1] and pstB [WP_038253811_1]

74. Phosphate transport in/out via three Na+ symporter (PIt7)
   3 Sodium [extracellular space] + Phosphate [extracellular space] -> 3 Sodium [cytosol] + Phosphate [cytosol]
   Genes: C7387_RS15090 [WP_038252855_1]

75. L-proline transport via ABC system (PROabc)
   ATP [cytosol] + H2O [cytosol] + L-Proline [extracellular space] -> ADP [cytosol] + H+ [cytosol] + Phosphate [cytosol] + L-Proline [cytosol]
   Genes: proX [WP_006817306_1] and proW [WP_006817307_1] and WP_038255187.1

76. Putrescine transport via ABC system (PTRCabc), EC 3.6.3.31
   ATP [cytosol] + H2O [cytosol] + Putrescine [extracellular space] -> ADP [cytosol] + H+ [cytosol] + Phosphate [cytosol] + Putrescine [cytosol]
   Genes: (phnT [WP_006817818_1] and potF [WP_006819249_1] and potI [WP_006819252_1] and potH [WP_038258688_1]) or (potC [WP_006819516_1] and potB [WP_006819520_1] and potA [WP_038258160_1] and WP_038258168.1) or (C7387_RS06520 [WP_006819883_1] and WP_038257674.1 and WP_038257675.1 and C7387_RS06525 [WP_051860999_1])

77. Agmatine/putrescine antiporter (periplasm) (AGMPTRCtpp)
   Putrescine [cytosol] + Agmatine [periplasm] <-> Agmatine [cytosol] + Putrescine [periplasm]
   Genes: WP_006818942.1

78. Raffinose transport in via proton symport (RAFFINt2)
   H+ [extracellular space] + Raffinose [extracellular space] -> H+ [cytosol] + Raffinose [cytosol]

79. D-ribose transport via ABC system (RIBabc), EC 3.6.3.17
   ATP [cytosol] + H2O [cytosol] + D-Ribose [extracellular space] -> ADP [cytosol] + H+ [cytosol] + Phosphate [cytosol] + D-Ribose [cytosol]
   Genes: (C7387_RS11935 [WP_006817339_1] and C7387_RS00275 [WP_006821192_1] and WP_038255165.1) or (ytfQ [WP_006816841_1] and WP_006816842.1 and WP_006816844.1 and WP_038252573.1) or (rbsD [WP_006817899_1] and rbsA [WP_006817900_1] and rbsC [WP_006817901_1] and rbsB [WP_038253477_1])

80. L serine reversible transport via proton symport (SERt2r)
   H+ [extracellular space] + L-Serine [extracellular space] <-> H+ [cytosol] + L-Serine [cytosol]
   Genes: C7387_RS18885 [WP_006817681_1] or tdcC [WP_006818175_1] or WP_038255355.1

81. SKMt2
   H+ [extracellular space] + Shikimate [extracellular space] <-> H+ [cytosol] + Shikimate [cytosol]
   Genes: C7387_RS18800 [WP_006817664_1]

82. Sulfate transport in via proton symport (SO4t2)
   H+ [extracellular space] + Sulfate [extracellular space] -> H+ [cytosol] + Sulfate [cytosol]
   Genes: WP_038256330.1

83. Spermidine transport via ABC system (SPMDabc), EC 3.6.3.31
   ATP [cytosol] + H2O [cytosol] + Spermidine [extracellular space] -> ADP [cytosol] + H+ [cytosol] + Phosphate [cytosol] + Spermidine [cytosol]
   Genes: (potC [WP_006819516_1] and potB [WP_006819520_1] and potA [WP_038258160_1] and WP_038258168.1) or (C7387_RS06520 [WP_006819883_1] and WP_038257674.1 and WP_038257675.1 and C7387_RS06525 [WP_051860999_1])

84. Sulfur diffusion (St)
   Sulfur [extracellular space] <-> Sulfur [cytosol]
   Genes: none (spontaneous)

85. Succinate efflux via proton symport (SUCCt2b)
   H+ [cytosol] + Succinate [cytosol] -> H+ [extracellular space] + Succinate [extracellular space]
   Genes: dcuC [WP_038254714_1]

86. Sulfate transport via ABC system (SULabc), EC 3.6.3.25
   ATP [cytosol] + H2O [cytosol] + Sulfate [extracellular space] -> ADP [cytosol] + H+ [cytosol] + Phosphate [cytosol] + Sulfate [cytosol]
   Genes: (cysW [WP_006821064_1] and cysT [WP_006821065_1] and WP_006821066.1 and WP_038254846.1) or (cysW [WP_006821064_1] and cysT [WP_006821065_1] and WP_038253579.1 and cysZ [WP_038254830_1] and WP_038254846.1)

87. Taurine transport via ABC system (TAURabc), EC 3.6.3.36
   ATP [cytosol] + H2O [cytosol] + Taurine [extracellular space] -> ADP [cytosol] + H+ [cytosol] + Phosphate [cytosol] + Taurine [cytosol]
   Genes: WP_038254171.1 and tauB [WP_038254172_1] and WP_038254174.1

88. Thiamine transport via ABC system (THMabc)
   ATP [cytosol] + H2O [cytosol] + Thiamin [extracellular space] -> ADP [cytosol] + H+ [cytosol] + Phosphate [cytosol] + Thiamin [cytosol]
   Genes: thiQ [WP_006817118_1] and WP_038252159.1 and WP_038252161.1

89. Thymidine transport in via proton symport (THMDt2)
   H+ [extracellular space] + Thymidine [extracellular space] -> H+ [cytosol] + Thymidine [cytosol]
   Genes: nupC [WP_006821044_1] or C7387_RS13465 [WP_038255601_1]

90. L threonine reversible transport via proton symport (THRt2r)
   H+ [extracellular space] + L-Threonine [extracellular space] <-> H+ [cytosol] + L-Threonine [cytosol]
   Genes: tdcC [WP_006818175_1]

91. Trehalose transport via PEP:Pyr PTS (TREpts), EC 2.7.1.69
   Phosphoenolpyruvate [cytosol] + Trehalose [extracellular space] -> Pyruvate [cytosol] + Alpha,alpha'-Trehalose 6-phosphate [cytosol]
   Genes: ptsH [WP_000487600_1] and ptsI [WP_006821059_1] and crr [WP_006821060_1] and WP_038252603.1

92. L tryptophan reversible transport via proton symport (TRPt2r)
   H+ [extracellular space] + L-Tryptophan [extracellular space] <-> H+ [cytosol] + L-Tryptophan [cytosol]
   Genes: mtr [WP_038255976_1] or WP_038258147.1

93. Thiosulfate transport via ABC system (TSULabc), EC 3.6.3.25
   ATP [cytosol] + H2O [cytosol] + Thiosulfate [extracellular space] -> ADP [cytosol] + H+ [cytosol] + Phosphate [cytosol] + Thiosulfate [cytosol]
   Genes: (cysW [WP_006821064_1] and cysT [WP_006821065_1] and WP_006821066.1 and WP_038254846.1) or (cysW [WP_006821064_1] and cysT [WP_006821065_1] and WP_038253579.1 and WP_038254846.1)

94. Tetradecanoate transport via proton symport (TTDCAt2)
   H+ [extracellular space] + Tetradecanoate (n-C14:0) [extracellular space] -> H+ [cytosol] + Tetradecanoate (n-C14:0) [cytosol]
   Genes: fadL [WP_038256209_1]

95. L tyrosine reversible transport via proton symport (TYRt2r)
   H+ [extracellular space] + L-Tyrosine [extracellular space] <-> H+ [cytosol] + L-Tyrosine [cytosol]
   Genes: WP_006818942.1 or WP_038256791.1

96. Uracil transport in via proton symport (URAt2)
   H+ [extracellular space] + Uracil [extracellular space] -> H+ [cytosol] + Uracil [cytosol]
   Genes: uraA [WP_006821140_1]

97. Urate permease (URATEt_1)
   H+ [extracellular space] + Urate [extracellular space] <-> H+ [cytosol] + Urate [cytosol]
   Genes: C7387_RS16510 [WP_006816927_1]

98. L-valine transport via ABC system (VALabc)
   ATP [cytosol] + H2O [cytosol] + L-Valine [extracellular space] -> ADP [cytosol] + H+ [cytosol] + Phosphate [cytosol] + L-Valine [cytosol]
   Genes: livF [WP_006817603_1] and livG [WP_006817604_1] and livM [WP_006817605_1] and livH [WP_006817606_1] and WP_006817612.1

99. L valine reversible transport via proton symport (VALt2r)
   H+ [extracellular space] + L-Valine [extracellular space] <-> H+ [cytosol] + L-Valine [cytosol]
   Genes: WP_006818738.1

100. Xanthine transport in via proton symport (XANt2)
   H+ [extracellular space] + Xanthine [extracellular space] -> H+ [cytosol] + Xanthine [cytosol]
   Genes: C7387_RS16510 [WP_006816927_1] or WP_038253043.1

101. D-xylose transport via ABC system (XYLabc)
   ATP [cytosol] + H2O [cytosol] + D-Xylose [extracellular space] -> ADP [cytosol] + H+ [cytosol] + Phosphate [cytosol] + D-Xylose [cytosol]
   Genes: xylF [WP_006817713_1] and xylH [WP_038253690_1] and WP_038253692.1

102. D-xylose transport in via proton symport (XYLt2)
   H+ [extracellular space] + D-Xylose [extracellular space] -> H+ [cytosol] + D-Xylose [cytosol]
   Genes: C7387_RS07065 [WP_038257837_1] or WP_038258049.1

103. Zinc transport via ABC system (ZNabc), EC 3.6.3.5
   ATP [cytosol] + H2O [cytosol] + Zinc [extracellular space] -> ADP [cytosol] + H+ [cytosol] + Phosphate [cytosol] + Zinc [cytosol]
   Genes: zinT [WP_038254132_1]

104. Cobalt transport via ABC system (COabc)
   ATP [cytosol] + H2O [cytosol] + Co2+ [extracellular space] -> ADP [cytosol] + Co2+ [cytosol] + H+ [cytosol] + Phosphate [cytosol]
   Genes: C7387_RS20950 [WP_006818825_1] and C7387_RS20955 [WP_006818826_1] and WP_038254345.1

105. Cobalt (Co+2) transport via diffusion (extracellular to cytoplasm) (COBALTt5)
   Co2+ [cytosol] <-> Co2+ [extracellular space]
   Genes: zntB [WP_038257795_1]

106. Formate transport in via proton symport (FORt2)
   Formate [extracellular space] + H+ [extracellular space] -> Formate [cytosol] + H+ [cytosol]
   Genes: WP_006820641.1

107. Formate transport via diffusion (FORti)
   Formate [cytosol] -> Formate [extracellular space]
   Genes: WP_006820641.1

108. Nitrite transport in via proton symport, reversible (NO2t2r)
   H+ [extracellular space] + Nitrite [extracellular space] <-> H+ [cytosol] + Nitrite [cytosol]
   Genes: C7387_RS04805 [WP_006820241_1]

109. Nitrate transport in via nitrite antiport (NO3t7)
   Nitrite [cytosol] + Nitrate [extracellular space] -> Nitrate [cytosol] + Nitrite [extracellular space]
   Genes: C7387_RS04805 [WP_006820241_1] or WP_038257635.1

Genes: WP_038253178.1, C7387_RS20165, mak, WP_038256731.1, ompC, ptsH, ptsI, crr, WP_038258219.1, nupC, C7387_RS13465, WP_006818942.1, livF, livG, livM, livH, WP_006817612.1, WP_006820457.1, C7387_RS03805, araH, WP_038253053.1, C7387_RS10725, gltK, C7387_RS10715, C7387_RS10710, WP_038252780.1, C7387_RS22775, C7387_RS13505, C7387_RS20950, C7387_RS20955, WP_038254345.1, zntB, WP_006816822.1, C7387_RS02995, WP_038254893.1, feoB, C7387_RS05035, WP_038253248.1, WP_038256724.1, WP_038258854.1, C7387_RS04300, WP_038257241.1, C7387_RS04295, WP_038257116.1, WP_038253255.1, WP_006820641.1, ptsN, npr, ptsP, WP_038256356.1, WP_038256358.1, C7387_RS16810, WP_038253582.1, WP_006817826.1, mglC, mglA, mglB, C7387_RS19665, WP_006818362.1, C7387_RS13360, C7387_RS13210, C7387_RS14185, C7387_RS07455, manY, manX, gntT, dsdX, C7387_RS21275, malX, kdgT, glnQ, glnP, glnH, C7387_RS05245, WP_038257368.1, gltS, C7387_RS07725, WP_038253539.1, C7387_RS15025, C7387_RS15010, C7387_RS15015, WP_038256094.1, ugpE, ugpB, ugpA, WP_038253858.1, glpT, fadL, wzb, WP_006819860.1, hisP, C7387_RS01315, C7387_RS01310, hpaX, WP_006818738.1, WP_038258057.1, WP_006820218.1, livK, malG, malE, WP_006816674.1, WP_038252829.1, WP_038252831.1, metQ, C7387_RS18060, metN, WP_006818232.1, WP_038255880.1, WP_038255903.1, mgtE, zinT, WP_038253662.1, C7387_RS20120, nqrE, nqrF, C7387_RS20105, WP_038254103.1, WP_038254105.1, WP_038252228.1, WP_038255234.1, C7387_RS04805, WP_038257635.1, mlaA, pstA, pstC, pstS, pstB, C7387_RS15090, proX, proW, WP_038255187.1, phnT, potF, potI, potH, potC, potB, potA, WP_038258168.1, C7387_RS06520, WP_038257674.1, WP_038257675.1, C7387_RS06525, C7387_RS11935, C7387_RS00275, WP_038255165.1, ytfQ, WP_006816842.1, WP_006816844.1, WP_038252573.1, rbsD, rbsA, rbsC, rbsB, C7387_RS18885, tdcC, WP_038255355.1, C7387_RS18800, WP_038256330.1, dcuC, cysW, cysT, WP_006821066.1, WP_038254846.1, WP_038253579.1, cysZ, WP_038254171.1, tauB, WP_038254174.1, thiQ, WP_038252159.1, WP_038252161.1, WP_038252603.1, mtr, WP_038258147.1, WP_038256791.1, uraA, C7387_RS16510, WP_038253043.1, xylF, xylH, WP_038253692.1, C7387_RS07065, WP_038258049.1